Lactobacillus rhamnosus strain WQ2 (Tjmoutinho/Lactobacillus): Reactions with no subsystem (part 1 of 2)
Organism: Lacticaseibacillus rhamnosus
300 reactions and 225 genes.

1. N-Acyl-L-aspartate amidohydrolase, EC 3.5.1.15
   H2O + N-Acyl-L-aspartate <-> L-Aspartate + Carboxylic acid  (cytosol)
   Genes: 47715_._249_._peg_._2394

2. aminopeptidase, EC 3.4.13.18
   H2O + gly-asp-L <-> Glycine + L-Aspartate  (cytosol)
   Genes: 47715_._249_._peg_._606 or (47715_._249_._peg_._1277 or 47715_._249_._peg_._2958)

3. Gly-Phe aminopeptidase, EC 3.4.11.2
   H2O + Gly-Phe <-> Glycine + L-Phenylalanine  (cytosol)
   Genes: 47715_._249_._peg_._606 or (47715_._249_._peg_._1277 or 47715_._249_._peg_._2958)

4. aminopeptidase, EC 3.4.13.18
   H2O + L-alanylglycine <-> Glycine + L-Alanine  (cytosol)
   Genes: 47715_._249_._peg_._606 or (47715_._249_._peg_._1277 or 47715_._249_._peg_._2958)

5. Gly-Try aminopeptidase, EC 3.4.11.2
   H2O + Gly-Tyr <-> Glycine + L-Tyrosine  (cytosol)
   Genes: 47715_._249_._peg_._606 or (47715_._249_._peg_._1277 or 47715_._249_._peg_._2958)

6. aminopeptidase, EC 3.4.13.18
   H2O + Gly-Gln <-> Glycine + L-Glutamine  (cytosol)
   Genes: 47715_._249_._peg_._606 or (47715_._249_._peg_._1277 or 47715_._249_._peg_._2958)

7. Gly-Cys aminopeptidase, EC 3.4.11.2
   H2O + Gly-Cys <-> Glycine + L-Cysteine  (cytosol)
   Genes: 47715_._249_._peg_._606 or (47715_._249_._peg_._1277 or 47715_._249_._peg_._2958)

8. methionyl aminopeptidase
   H2O + gly-glu-L <-> L-Glutamate + Glycine  (cytosol)
   Genes: 47715_._249_._peg_._606 or (47715_._249_._peg_._1277 or 47715_._249_._peg_._2958)

9. 10-Formyltetrahydrofolate:L-glutamate ligase (ADP-forming), EC 6.3.2.12, 6.3.2.17
   ATP + L-Glutamate + 10-Formyltetrahydrofolate -> ADP + Phosphate + H+ + 10-Formyl-THF-L-glutamate  (cytosol)
   Genes: 47715_._249_._peg_._840 and 47715_._249_._peg_._840

10. methionyl aminopeptidase
   H2O + ala-L-glu-L <-> L-Glutamate + L-Alanine  (cytosol)
   Genes: 47715_._249_._peg_._606 or (47715_._249_._peg_._1277 or 47715_._249_._peg_._2958)

11. 4-Hydroxy-L-glutamate:2-oxoglutarate aminotransferase, EC 2.6.1.23
   2-Oxoglutarate + 4-Hydroxy-L-glutamate <-> L-Glutamate + 4-Hydroxy-2-oxoglutarate  (cytosol)
   Genes: 47715_._249_._peg_._1072 or 47715_._249_._peg_._2957

12. ATP:L-glutamate 1-phosphotransferase, EC 2.7.2.13
   ATP + L-Glutamate + H+ <-> ADP + L-Glutamyl 1-phosphate  (cytosol)
   Genes: 47715_._249_._peg_._479

13. GramPositiveBiomass auto biomass
   41.2914 ATP + 0.00793966 NAD + 0.00793966 NADP + 0.00793966 CoA + 0.00793966 FAD + 0.00793966 Pyridoxal phosphate + 0.00793966 S-Adenosyl-L-methionine + 0.261005 L-Glutamate + 0.00793966 Heme + 0.00793966 Mn2+ + 0.409331 Glycine + 0.00793966 Zn2+ + 0.267561 L-Alanine + 0.0424026 GTP + 0.323695 L-Lysine + 0.148326 L-Aspartate + 0.00793966 GSH + 0.00793966 Sulfate + 0.193398 L-Arginine + 0.0261242 CTP + 0.261005 L-Glutamine + 0.216753 L-Serine + 0.00793966 TPP + 0.00793966 Cu2+ + 0.113498 L-Methionine + 0.0282247 UTP + 0.00793966 Ca2+ + 0.0544956 L-Tryptophan + 0.176189 L-Phenylalanine + 41.257 H+ + 0.11104 L-Tyrosine + 0.056954 L-Cysteine + 0.00793966 Tetrahydrofolate + 0.00793966 Cl- + 0.34746 L-Leucine + 0.0145472 dATP + 0.00793966 Putrescine + 0.0819482 L-Histidine + 0.161028 L-Proline + 0.148326 L-Asparagine + 0.00793966 Co2+ + 0.307716 L-Valine + 0.186842 L-Threonine + 0.00793966 Calomide + 0.00793966 10-Formyltetrahydrofolate + 0.00793966 K+ + 0.00793966 Riboflavin + 0.0123273 dGTP + 0.00793966 Mg + 0.00793966 Spermidine + 0.270429 L-Isoleucine + 0.00793966 5-Methyltetrahydrofolate + 0.0123273 dCTP + 0.0145472 TTP + 0.00793966 Siroheme + 0.00180606 Bactoprenyl diphosphate + 0.00793966 Fe2+ + 0.00793966 fe3 + 0.00180606 tcam + 0.00793966 ACP + 0.00793966 2-Demethylmenaquinone 8 + 0.00793966 Menaquinone 8 + 0.00858713 phosphatidylethanolamine dioctadecanoyl + 0.00858713 Phosphatidylglycerol dioctadecanoyl + 0.00793966 Ubiquinone-8 + 0.00180606 Peptidoglycan polymer (n subunits) + 0.00180606 glycerol teichoic acid (n=45), linked, unsubstituted + 0.00180606 glycerol teichoic acid (n=45), linked, D-ala substituted + 0.00180606 glycerol teichoic acid (n=45), linked, glucose substituted + 0.00858713 Diisoheptadecanoylphosphatidylethanolamine + 0.00858713 Dianteisoheptadecanoylphosphatidylethanolamine + 0.00858713 Diisoheptadecanoylphosphatidylglycerol + 0.00858713 Dianteisoheptadecanoylphosphatidylglycerol + 0.00180606 Stearoyllipoteichoic acid (n=24), linked, unsubstituted + 0.00180606 Isoheptadecanoyllipoteichoic acid (n=24), linked, unsubstituted + 0.00180606 Anteisoheptadecanoyllipoteichoic acid (n=24), linked, unsubstituted + 0.00180606 Stearoyllipoteichoic acid (n=24), linked, glucose substituted + 0.00180606 Isoheptadecanoyllipoteichoic acid (n=24), linked, glucose substituted + 0.00180606 Anteisoheptadecanoyllipoteichoic acid (n=24), linked, glucose substituted + 0.00180606 Stearoyllipoteichoic acid (n=24), linked, N-acetyl-D-glucosamine + 0.00180606 Isoheptadecanoyllipoteichoic acid (n=24), linked, N-acetyl-D-glucosamine + 0.00180606 Anteisoheptadecanoyllipoteichoic acid (n=24), linked, N-acetyl-D-glucosamine + 0.00180606 Stearoyllipoteichoic acid (n=24), linked, D-alanine substituted + 0.00180606 Isoheptadecanoyllipoteichoic acid (n=24), linked, D-alanine substituted + 0.00180606 Anteisoheptadecanoyllipoteichoic acid (n=24), linked, D-alanine substituted + 0.00858713 Stearoylcardiolipin (B. subtilis) + 0.00858713 Isoheptadecanoylcardiolipin (B. subtilis) + 0.00858713 Anteisoheptadecanoylcardiolipin (B. subtilis) + Protein biosynthesis + DNA replication + RNA transcription -> 45.354 H2O + 41.257 ADP + 41.2491 Phosphate + 0.184895 PPi + 0.00793966 Dimethylbenzimidazole + 0.00793966 Cobinamide + Biomass + 0.00793966 apo-ACP + 0.00722423 Peptidoglycan polymer (n-1 subunits)  (cytosol)

14. Peptidoglycan subunit synthesis
   Undecaprenyl-diphospho-N-acetylmuramoyl--N-acetylglucosamine-L-ala-D-glu-meso-2-6-diaminopimeloyl-D-ala-D-ala + Peptidoglycan polymer (n-1 subunits) <-> Bactoprenyl diphosphate + Peptidoglycan polymer (n subunits)  (cytosol)
   Genes: 47715_._249_._peg_._1067 or 47715_._249_._peg_._1378 or 47715_._249_._peg_._349

15. Teichoic acid (glucose substituted) export, EC 3.6.3.40
   Prenol-45n teichoic acid-glucose substituted + Peptidoglycan polymer (n-1 subunits) -> H+ + Undecaprenylphosphate + glycerol teichoic acid (n=45), linked, glucose substituted  (cytosol)

16. Teichoic acid (unsubstituted) export, EC 3.6.3.40
   Prenol-45n teichoic acid + Peptidoglycan polymer (n-1 subunits) -> H+ + Undecaprenylphosphate + glycerol teichoic acid (n=45), linked, unsubstituted  (cytosol)

17. Teichoic acid (D-alanine substituted) export, EC 3.6.3.40
   Prenol-45n teichoic acid-alanine substituted + Peptidoglycan polymer (n-1 subunits) -> H+ + Undecaprenylphosphate + glycerol teichoic acid (n=45), linked, D-ala substituted  (cytosol)

18. methionyl aminopeptidase
   H2O + ala-L-Thr-L <-> L-Alanine + L-Threonine  (cytosol)
   Genes: 47715_._249_._peg_._606 or (47715_._249_._peg_._1277 or 47715_._249_._peg_._2958)

19. aminopeptidase, EC 3.4.13.18
   H2O + Ala-Gln <-> L-Alanine + L-Glutamine  (cytosol)
   Genes: 47715_._249_._peg_._606 or (47715_._249_._peg_._1277 or 47715_._249_._peg_._2958)

20. aminopeptidase, EC 3.4.13.18
   H2O + ala-L-asp-L <-> L-Alanine + L-Aspartate  (cytosol)
   Genes: 47715_._249_._peg_._606 or (47715_._249_._peg_._1277 or 47715_._249_._peg_._2958)

21. aminopeptidase, EC 3.4.13.18
   H2O + Ala-His <-> L-Alanine + L-Histidine  (cytosol)
   Genes: 47715_._249_._peg_._606 or (47715_._249_._peg_._1277 or 47715_._249_._peg_._2958)

22. methionyl aminopeptidase
   H2O + H+ + met-L-ala-L <-> L-Alanine + L-Methionine  (cytosol)
   Genes: 47715_._249_._peg_._606 or (47715_._249_._peg_._1277 or 47715_._249_._peg_._2958)

23. aminopeptidase, EC 3.4.13.18
   H2O + Gly-Met <-> Glycine + L-Methionine  (cytosol)
   Genes: 47715_._249_._peg_._606 or (47715_._249_._peg_._1277 or 47715_._249_._peg_._2958)

24. Gly-Leu aminopeptidase, EC 3.4.11.2
   H2O + Gly-Leu <-> Glycine + L-Leucine  (cytosol)
   Genes: 47715_._249_._peg_._606 or (47715_._249_._peg_._1277 or 47715_._249_._peg_._2958)

25. Glycodeoxycholate amidohydrolase, EC 3.5.1.24
   H2O + Glycodeoxycholate <-> Glycine + Deoxycholate  (cytosol)
   Genes: 47715_._249_._peg_._628

26. methionyl aminopeptidase
   H2O + gly-asn-L <-> Glycine + L-Asparagine  (cytosol)
   Genes: 47715_._249_._peg_._606 or (47715_._249_._peg_._1277 or 47715_._249_._peg_._2958)

27. Taurodeoxycholate amidohydrolase, EC 3.5.1.24
   H2O + Taurodeoxycholate <-> Taurine + Deoxycholate  (cytosol)
   Genes: 47715_._249_._peg_._628

28. N(alpha)-Benzyloxycarbonyl-L-leucine urethanehydrolase, EC 3.5.1.64
   H2O + H+ + N(alpha)-Benzyloxycarbonyl-L-leucine <-> CO2 + L-Leucine + Phenylcarbinol  (cytosol)
   Genes: 47715_._249_._peg_._1182

29. L-Histidinol:NAD+ oxidoreductase, EC 1.1.1.23
   H2O + 2 NAD + L-Histidinol <-> 2 NADH + 3 H+ + L-Histidine  (cytosol)
   Genes: 47715_._249_._peg_._1024

30. thiazole phosphate synthesis
   ATP + L-Tyrosine + L-Cysteine + 1-deoxy-D-xylulose5-phosphate -> H2O + CO2 + PPi + AMP + L-Alanine + 2 H+ + 4-Methyl-5--2-phosphoethyl-thiazole + 4-Hydroxy-benzylalcohol  (cytosol)
   Genes: 47715_._249_._peg_._879

31. O-Acylcarnitine acylhydrolase, EC 3.1.1.28
   H2O + O-Acylcarnitine <-> Carboxylic acid + H+ + Carnitine  (cytosol)
   Genes: 47715_._249_._peg_._412

32. Acyl-CoA hydrolase, EC 3.1.2.18, 3.1.2.19, 3.1.2.20
   H2O + Acyl-CoA <-> CoA + Carboxylic acid + 2 H+  (cytosol)
   Genes: 47715_._249_._peg_._1585

33. palmitoyl-lipoteichoic acid synthesis (n=24), linked, glucose substituted, EC 2.4.1.52
   24 UDP-glucose + Palmitoyllipoteichoic acid (n=24), linked, unsubstituted <-> 24 UDP + Palmitoyllipoteichoic acid (n=24), linked, glucose substituted  (cytosol)
   Genes: 47715_._249_._peg_._1172 or 47715_._249_._peg_._1173 or 47715_._249_._peg_._1898 or 47715_._249_._peg_._1899 or 47715_._249_._peg_._2954 or 47715_._249_._peg_._2955

34. FACOAL160(ISO), EC 6.2.1.3
   ATP + CoA + fa6 -> PPi + AMP + fa6coa  (cytosol)
   Genes: 47715_._249_._peg_._2059

35. 14-methyl-pentadecanoyl-ACP:[acyl-carrier-protein] transferase, EC 2.3.1.0
   CoA + 2 H+ + 14-methyl-pentadecanoyl-ACP <-> fa6coa + ACP  (cytosol)
   Genes: 47715_._249_._peg_._1736

36. [Acyl-carrier-protein] acetyltransferase
   CoA + Myristoyl-ACP <-> Myristoyl-CoA + ACP  (cytosol)
   Genes: 47715_._249_._peg_._1736

37. stearyl-ACP:[acyl-carrier-protein] transferase, EC 2.3.1.3
   CoA + H+ + Octodecanoyl-ACP <-> strcoa + ACP  (cytosol)
   Genes: 47715_._249_._peg_._1736

38. 13-methyl-tetra-decanoyl-ACP:[acyl-carrier-protein] transferase, EC 2.3.1.0
   CoA + 2 H+ + 13-methyl-tetra-decanoyl-ACP <-> fa3coa + ACP  (cytosol)
   Genes: 47715_._249_._peg_._1736

39. 2-methylbutanoyl-CoA:[acyl-carrier-protein] transferase, EC 2.3.1.0
   2-Methylbutyryl-CoA + ACP <-> CoA + H+ + 2-methylbutyryl-ACP  (cytosol)
   Genes: 47715_._249_._peg_._1736

40. 4-methyl-3-oxo-hexanoyl-ACP:malonyl-[acyl-carrier-protein] C-acyltransferase (decarboxylating), EC 2.3.1.0
   Malonyl-acyl-carrierprotein- + 2-methylbutyryl-ACP -> CO2 + ACP + 4-methyl-3-oxo-hexanoyl-ACP  (cytosol)
   Genes: 47715_._249_._peg_._1734 and 47715_._249_._peg_._1739

41. 2-methylpropionyl-CoA:[acyl-carrier-protein] transferase, EC 2.3.1.0
   Isobutyryl-CoA + ACP <-> CoA + H+ + isobutyryl-ACP  (cytosol)
   Genes: 47715_._249_._peg_._1736

42. 2-methylpropionyl-ACP:malonyl-[acyl-carrier-protein] C-acyltransferase (decarboxylating), EC 2.3.1.0
   Malonyl-acyl-carrierprotein- + isobutyryl-ACP -> CO2 + ACP + 4-methyl-3-oxo-pentanoyl-ACP  (cytosol)
   Genes: 47715_._249_._peg_._1734 and 47715_._249_._peg_._1739

43. 14-methyl-hexa-decanoyl-ACP:[acyl-carrier-protein] transferase, EC 2.3.1.0
   CoA + 2 H+ + 14-methyl-hexa-decanoyl-ACP <-> fa12coa + ACP  (cytosol)
   Genes: 47715_._249_._peg_._1736

44. anteisoheptadecanoyl-glycerol-3-phosphate O-acyltransferase, EC 2.3.1.15
   Glycerol-3-phosphate + fa12coa -> CoA + 1-anteisoheptadecanoyl-sn-glycerol 3-phosphate  (cytosol)

45. anteisoheptadecanoyl-1-acylglycerol-3-phosphate O-acyltransferase, EC 2.3.1.51
   fa12coa + 1-anteisoheptadecanoyl-sn-glycerol 3-phosphate -> CoA + H+ + 1,2-dianteisoheptadecanoyl-sn-glycerol 3-phosphate  (cytosol)

46. anteisoheptadecanoyl-Diacylglycerol kinase, EC 2.7.1.107
   ATP + 1,2-Dianteisoheptadecanoyl-sn-glycerol <-> ADP + 1,2-dianteisoheptadecanoyl-sn-glycerol 3-phosphate  (cytosol)
   Genes: 47715_._249_._peg_._1140

47. anteisoheptadecanoyl-phosphatidate cytidylyltransferase, EC 2.7.7.41
   CTP + 1,2-dianteisoheptadecanoyl-sn-glycerol 3-phosphate <-> PPi + H+ + CDP-1,2-dianteisoheptadecanoylglycerol  (cytosol)
   Genes: 47715_._249_._peg_._1209

48. anteisoheptadecanoyl-CDPdiacylglycerol:sn-glycerol-3-phosphate 3-phosphatidyltransferase, EC 2.7.8.5
   Glycerol-3-phosphate + CDP-1,2-dianteisoheptadecanoylglycerol <-> CMP + Dianteisoheptadecanoylphosphatidylglycerophosphate  (cytosol)
   Genes: 47715_._249_._peg_._430

49. anteisoheptadecanoyl-Phosphatidylglycerophosphate phosphohydrolase, EC 3.1.3.27
   H2O + Dianteisoheptadecanoylphosphatidylglycerophosphate -> Phosphate + H+ + Dianteisoheptadecanoylphosphatidylglycerol  (cytosol)

50. anteisoheptadecanoyl-cardiolipin synthase
   2 Dianteisoheptadecanoylphosphatidylglycerol -> Glycerol + Anteisoheptadecanoylcardiolipin (B. subtilis)  (cytosol)

51. Glycerophosphodiester phosphodiesterase (Glycerophosphoglycerol), EC 3.1.4.46
   H2O + Glycerophosphoglycerol <-> H+ + Glycerol-3-phosphate + Glycerol  (cytosol)
   Genes: 47715_._249_._peg_._1385 or 47715_._249_._peg_._2396 or 47715_._249_._peg_._354

52. isopentadecanoyl-CDPdiacylglycerol:sn-glycerol-3-phosphate 3-phosphatidyltransferase, EC 2.7.8.5
   Glycerol-3-phosphate + CDP-1,2-diisopentadecanoylglycerol <-> CMP + Diisopentadecanoylphosphatidylglycerophosphate  (cytosol)
   Genes: 47715_._249_._peg_._430

53. anteisopentadecanoyl-CDPdiacylglycerol:sn-glycerol-3-phosphate 3-phosphatidyltransferase, EC 2.7.8.5
   Glycerol-3-phosphate + CDP-1,2-dianteisopentadecanoylglycerol <-> CMP + Dianteisopentadecanoylphosphatidylglycerophosphate  (cytosol)
   Genes: 47715_._249_._peg_._430

54. Phosphatidylglycerol synthase (n-C16:0), EC 2.7.8.5
   Glycerol-3-phosphate + CDP-1,2-dihexadecanoylglycerol <-> CMP + Phosphatidylglycerophosphate dihexadecanoyl  (cytosol)
   Genes: 47715_._249_._peg_._430

55. Phosphatidylglycerol synthase (n-C18:1), EC 2.7.8.5
   Glycerol-3-phosphate + CDP-1,2-dioctadec-11-enoylglycerol <-> CMP + Phosphatidylglycerophosphate dioctadec-11-enoyl  (cytosol)
   Genes: 47715_._249_._peg_._430

56. isohexadecanoyl-CDPdiacylglycerol:sn-glycerol-3-phosphate 3-phosphatidyltransferase, EC 2.7.8.5
   Glycerol-3-phosphate + CDP-1,2-diisohexadecanoylglycerol <-> CMP + Diisohexadecanoylphosphatidylglycerophosphate  (cytosol)
   Genes: 47715_._249_._peg_._430

57. glycerol-3-phosphate dehydrogenase (menaquinone-8), EC 1.1.99.5
   Glycerol-3-phosphate + Menaquinone 8 -> Glycerone-phosphate + Menaquinol 8  (cytosol)
   Genes: 47715_._249_._peg_._187

58. Phosphatidylglycerol synthase (n-C18:0), EC 2.7.8.5
   Glycerol-3-phosphate + CDP-1,2-dioctadecanoylglycerol <-> CMP + Phosphatidylglycerophosphate dioctadecanoyl  (cytosol)
   Genes: 47715_._249_._peg_._430

59. Phosphatidylglycerol synthase (n-C14:1), EC 2.7.8.5
   Glycerol-3-phosphate + CDP-1,2-ditetradec-7-enoylglycerol <-> CMP + Phosphatidylglycerophosphate ditetradec-7-enoyl  (cytosol)
   Genes: 47715_._249_._peg_._430

60. Phosphatidylglycerol synthase (n-C14:0), EC 2.7.8.5
   Glycerol-3-phosphate + CDP-1,2-ditetradecanoylglycerol <-> CMP + Phosphatidylglycerophosphate ditetradecanoyl  (cytosol)
   Genes: 47715_._249_._peg_._430

61. isoheptadecanoyl-CDPdiacylglycerol:sn-glycerol-3-phosphate 3-phosphatidyltransferase, EC 2.7.8.5
   Glycerol-3-phosphate + CDP-1,2-diisoheptadecanoylglycerol <-> CMP + Diisoheptadecanoylphosphatidylglycerophosphate  (cytosol)
   Genes: 47715_._249_._peg_._430

62. isoheptadecanoyl-Phosphatidylglycerophosphate phosphohydrolase, EC 3.1.3.27
   H2O + Diisoheptadecanoylphosphatidylglycerophosphate -> Phosphate + H+ + Diisoheptadecanoylphosphatidylglycerol  (cytosol)

63. isoheptadecanoyl-cardiolipin synthase
   2 Diisoheptadecanoylphosphatidylglycerol -> Glycerol + Isoheptadecanoylcardiolipin (B. subtilis)  (cytosol)

64. isotetradecanoyl-CDPdiacylglycerol:sn-glycerol-3-phosphate 3-phosphatidyltransferase, EC 2.7.8.5
   Glycerol-3-phosphate + CDP-1,2-diisotetradecanoylglycerol <-> CMP + Diisotetradecanoylphosphatidylglycerophosphate  (cytosol)
   Genes: 47715_._249_._peg_._430

65. Phosphatidylglycerol synthase (n-C12:0), EC 2.7.8.5
   Glycerol-3-phosphate + CDP-1,2-didodecanoylglycerol <-> CMP + Phosphatidylglycerophosphate didodecanoyl  (cytosol)
   Genes: 47715_._249_._peg_._430

66. Phosphatidylglycerol synthase (n-C16:1), EC 2.7.8.5
   Glycerol-3-phosphate + CDP-1,2-dihexadec-9-enoylglycerol <-> CMP + Phosphatidylglycerophosphate dihexadec-9-enoyl  (cytosol)
   Genes: 47715_._249_._peg_._430

67. Lysophospholipase L2 (2-acylglycerophosphotidate, n-C18:0), EC 3.1.1.5
   2 H+ + Glycerol-3-phosphate + ocdca -> H2O + 2-octadecanoyl-sn-glycerol 3-phosphate  (cytosol)

68. Phospholipase A1 (phosphatidate, n-C18:0) (periplasm), EC 3.1.1.32
   H+ + ocdca + 2-octadecanoyl-sn-glycerol 3-phosphate -> H2O + 1,2-dioctadecanoyl-sn-glycerol 3-phosphate  (cytosol)

69. CDP-diacylglycerol synthetase (n-C18:0), EC 2.7.7.41
   CTP + 1,2-dioctadecanoyl-sn-glycerol 3-phosphate <-> PPi + H+ + CDP-1,2-dioctadecanoylglycerol  (cytosol)
   Genes: 47715_._249_._peg_._1209

70. diacylglycerol kinase (n-C18:0), EC 2.7.1.107
   ATP + 1,2-Diacyl-sn-glycerol dioctadecanoyl <-> ADP + 1,2-dioctadecanoyl-sn-glycerol 3-phosphate  (cytosol)
   Genes: 47715_._249_._peg_._1140

71. isoheptadecanoyl-glycerol-3-phosphate O-acyltransferase, EC 2.3.1.15
   Glycerol-3-phosphate + fa11coa -> CoA + 1-isoheptadecanoyl-sn-glycerol 3-phosphate  (cytosol)

72. isoheptadecanoyl-1-acylglycerol-3-phosphate O-acyltransferase, EC 2.3.1.51
   fa11coa + 1-isoheptadecanoyl-sn-glycerol 3-phosphate -> CoA + H+ + 1,2-diisoheptadecanoyl-sn-glycerol 3-phosphate  (cytosol)

73. isoheptadecanoyl-Diacylglycerol kinase, EC 2.7.1.107
   ATP + 1,2-Diisoheptadecanoyl-sn-glycerol <-> ADP + 1,2-diisoheptadecanoyl-sn-glycerol 3-phosphate  (cytosol)
   Genes: 47715_._249_._peg_._1140

74. isoheptadecanoyl-phosphatidate cytidylyltransferase, EC 2.7.7.41
   CTP + 1,2-diisoheptadecanoyl-sn-glycerol 3-phosphate <-> PPi + H+ + CDP-1,2-diisoheptadecanoylglycerol  (cytosol)
   Genes: 47715_._249_._peg_._1209

75. isoheptadecanoyl-CDPdiacylglycerol-serine O-phosphatidyltransferase, EC 2.7.8.8
   L-Serine + CDP-1,2-diisoheptadecanoylglycerol -> CMP + 2 H+ + Diisoheptadecanoylphosphatidylserine  (cytosol)

76. isoheptadecanoyl-phosphatidylserine decarboxylase, EC 4.1.1.65
   2 H+ + Diisoheptadecanoylphosphatidylserine -> CO2 + Diisoheptadecanoylphosphatidylethanolamine  (cytosol)

77. anteisoheptadecanoyl-CDPdiacylglycerol-serine O-phosphatidyltransferase, EC 2.7.8.8
   L-Serine + CDP-1,2-dianteisoheptadecanoylglycerol -> CMP + 2 H+ + Dianteisoheptadecanoylphosphatidylserine  (cytosol)

78. anteisoheptadecanoyl-phosphatidylserine decarboxylase, EC 4.1.1.65
   2 H+ + Dianteisoheptadecanoylphosphatidylserine -> CO2 + Dianteisoheptadecanoylphosphatidylethanolamine  (cytosol)

79. 12-methyl-tetra-decanoyl-ACP:[acyl-carrier-protein] transferase, EC 2.3.1.0
   CoA + 2 H+ + 12-methyl-tetra-decanoyl-ACP <-> fa4coa + ACP  (cytosol)
   Genes: 47715_._249_._peg_._1736

80. 12-methyl-tridecanoyl-ACP:[acyl-carrier-protein] transferase, EC 2.3.1.0
   CoA + 2 H+ + 12-methyl-tridecanoyl-ACP <-> fa1coa + ACP  (cytosol)
   Genes: 47715_._249_._peg_._1736

81. 15-methyl-hexa-decanoyl-ACP:[acyl-carrier-protein] transferase, EC 2.3.1.0
   CoA + 2 H+ + 15-methyl-hexa-decanoyl-ACP <-> fa11coa + ACP  (cytosol)
   Genes: 47715_._249_._peg_._1736

82. 3-methylbutanoyl-CoA:[acyl-carrier-protein] transferase, EC 2.3.1.0
   Isovaleryl-CoA + ACP <-> CoA + H+ + isovaleryl-ACP  (cytosol)
   Genes: 47715_._249_._peg_._1736

83. 3-methylbutanoyl-ACP:malonyl-[acyl-carrier-protein] C-acyltransferase (decarboxylating), EC 2.3.1.0
   Malonyl-acyl-carrierprotein- + isovaleryl-ACP -> CO2 + ACP + 5-methyl-3-oxo-hexanoyl-ACP  (cytosol)
   Genes: 47715_._249_._peg_._1734 and 47715_._249_._peg_._1739

84. 5-methyl-3-oxo-hexanoyl-ACP:NADP+ oxidoreductase, EC 1.1.1.0
   NADPH + H+ + 5-methyl-3-oxo-hexanoyl-ACP -> NADP + 5-methyl-3-hydroxy-hexanoyl-ACP  (cytosol)

85. 5-methyl-3-hydroxy-hexanoyl-ACP hydro-lyase, EC 4.2.1.0
   5-methyl-3-hydroxy-hexanoyl-ACP -> H2O + 5-methyl-trans-hex-2-enoyl-ACP  (cytosol)

86. 5-methyl-trans-hex-2-enoyl-ACP:NAD+ oxidoreductase (A-specific), EC 1.3.1.0
   NADH + H+ + 5-methyl-trans-hex-2-enoyl-ACP -> NAD + 5-methyl-hexanoyl-ACP  (cytosol)

87. 5-methyl-hexanoyl-ACP:malonyl-[acyl-carrier-protein] C-acyltransferase (decarboxylating), EC 2.3.1.0
   Malonyl-acyl-carrierprotein- + 5-methyl-hexanoyl-ACP -> CO2 + ACP + 7-methyl-3-oxo-octanoyl-ACP  (cytosol)
   Genes: 47715_._249_._peg_._1734 and 47715_._249_._peg_._1739

88. 7-methyl-3-oxo-octanoyl-ACP:NADP+ oxidoreductase, EC 1.1.1.0
   NADPH + H+ + 7-methyl-3-oxo-octanoyl-ACP -> NADP + 7-methyl-3-hydroxy-octanoyl-ACP  (cytosol)

89. 7-methyl-3-hydroxy-octanoyl-ACP hydro-lyase, EC 4.2.1.0
   7-methyl-3-hydroxy-octanoyl-ACP -> H2O + 7-methyl-trans-oct-2-enoyl-ACP  (cytosol)

90. 7-methyl-trans-oct-2-enoyl-ACP:NAD+ oxidoreductase (A-specific), EC 1.3.1.0
   NADH + H+ + 7-methyl-trans-oct-2-enoyl-ACP -> NAD + 7-methyl-octanoyl-ACP  (cytosol)

91. 7-methyl-octanoyl-ACP:malonyl-[acyl-carrier-protein] C-acyltransferase (decarboxylating), EC 2.3.1.0
   Malonyl-acyl-carrierprotein- + 7-methyl-octanoyl-ACP -> CO2 + ACP + 9-methyl-3-oxo-decanoyl-ACP  (cytosol)
   Genes: 47715_._249_._peg_._1734 and 47715_._249_._peg_._1739

92. 9-methyl-3-oxo-decanoyl-ACP:NADP+ oxidoreductase, EC 1.1.1.0
   NADPH + H+ + 9-methyl-3-oxo-decanoyl-ACP -> NADP + 9-methyl-3-hydroxy-decanoyl-ACP  (cytosol)

93. 9-methyl-3-hydroxy-decanoyl-ACP hydro-lyase, EC 4.2.1.0
   9-methyl-3-hydroxy-decanoyl-ACP -> H2O + 9-methyl-trans-dec-2-enoyl-ACP  (cytosol)

94. 9-methyl-trans-dec-2-enoyl-ACP:NAD+ oxidoreductase (A-specific), EC 1.3.1.0
   NADH + H+ + 9-methyl-trans-dec-2-enoyl-ACP -> NAD + 9-methyl-decanoyl-ACP  (cytosol)

95. 9-methyl-decanoyl-ACP:malonyl-[acyl-carrier-protein] C-acyltransferase (decarboxylating), EC 2.3.1.0
   Malonyl-acyl-carrierprotein- + 9-methyl-decanoyl-ACP -> CO2 + ACP + 11-methyl-3-oxo-dodecanoyl-ACP  (cytosol)
   Genes: 47715_._249_._peg_._1734 and 47715_._249_._peg_._1739

96. 11-methyl-3-oxo-dodecanoyl-ACP:NADP+ oxidoreductase, EC 1.1.1.0
   NADPH + H+ + 11-methyl-3-oxo-dodecanoyl-ACP -> NADP + 11-methyl-3-hydroxy-dodecanoyl-ACP  (cytosol)

97. 11-methyl-3-hydroxy-dodecanoyl-ACP hydro-lyase, EC 4.2.1.0
   11-methyl-3-hydroxy-dodecanoyl-ACP -> H2O + 11-methyl-trans-dodec-2-enoyl-ACP  (cytosol)

98. 11-methyl-trans-dodec-2-enoyl-ACP:NAD+ oxidoreductase (A-specific), EC 1.3.1.0
   NADH + H+ + 11-methyl-trans-dodec-2-enoyl-ACP -> NAD + 11-methyl-dodecanoyl-ACP  (cytosol)

99. 11-methyl-dodecanoyl-ACP:malonyl-[acyl-carrier-protein] C-acyltransferase (decarboxylating), EC 2.3.1.0
   Malonyl-acyl-carrierprotein- + 11-methyl-dodecanoyl-ACP -> CO2 + ACP + 13-methyl-3-oxo-tetra-decanoyl-ACP  (cytosol)
   Genes: 47715_._249_._peg_._1734 and 47715_._249_._peg_._1739

100. 13-methyl-3-oxo-tetra-decanoyl-ACP:NADP+ oxidoreductase, EC 1.1.1.0
   NADPH + H+ + 13-methyl-3-oxo-tetra-decanoyl-ACP -> NADP + 13-methyl-3-hydroxy-tetra-decanoyl-ACP  (cytosol)

101. 13-methyl-3-hydroxy-tetra-decanoyl-ACP hydro-lyase, EC 4.2.1.0
   13-methyl-3-hydroxy-tetra-decanoyl-ACP -> H2O + 13-methyl-trans-tetra-dec-2-enoyl-ACP  (cytosol)

102. 13-methyl-trans-tetra-dec-2-enoyl-ACP:NAD+ oxidoreductase (A-specific), EC 1.3.1.0
   NADH + H+ + 13-methyl-trans-tetra-dec-2-enoyl-ACP -> NAD + 13-methyl-tetra-decanoyl-ACP  (cytosol)

103. 13-methyl-tetra-decanoyl-ACP:malonyl-[acyl-carrier-protein] C-acyltransferase (decarboxylating), EC 2.3.1.0
   Malonyl-acyl-carrierprotein- + 13-methyl-tetra-decanoyl-ACP -> CO2 + ACP + 15-methyl-3-oxo-hexa-decanoyl-ACP  (cytosol)
   Genes: 47715_._249_._peg_._1734 and 47715_._249_._peg_._1739

104. 15-methyl-3-oxo-hexa-decanoyl-ACP:NADP+ oxidoreductase, EC 1.1.1.0
   NADPH + H+ + 15-methyl-3-oxo-hexa-decanoyl-ACP -> NADP + 15-methyl-3-hydroxy-hexa-decanoyl-ACP  (cytosol)

105. 15-methyl-3-hydroxy-hexa-decanoyl-ACP hydro-lyase, EC 4.2.1.0
   15-methyl-3-hydroxy-hexa-decanoyl-ACP -> H2O + 15-methyl-trans-hexa-dec-2-enoyl-ACP  (cytosol)

106. 15-methyl-trans-hexa-dec-2-enoyl-ACP:NAD+ oxidoreductase (A-specific), EC 1.3.1.0
   NADH + H+ + 15-methyl-trans-hexa-dec-2-enoyl-ACP -> NAD + 15-methyl-hexa-decanoyl-ACP  (cytosol)

107. 4-methyl-3-oxo-hexanoyl-ACP:NADP+ oxidoreductase, EC 1.1.1.0
   NADPH + H+ + 4-methyl-3-oxo-hexanoyl-ACP -> NADP + 4-methyl-3-hydroxy-hexanoyl-ACP  (cytosol)

108. 4-methyl-3-hydroxy-hexanoyl-ACP hydro-lyase, EC 4.2.1.0
   4-methyl-3-hydroxy-hexanoyl-ACP -> H2O + 4-methyl-trans-hex-2-enoyl-ACP  (cytosol)

109. 4-methyl-trans-hex-2-enoyl-ACP:NAD+ oxidoreductase (A-specific), EC 1.3.1.0
   NADH + H+ + 4-methyl-trans-hex-2-enoyl-ACP -> NAD + 4-methyl-hexanoyl-ACP  (cytosol)

110. 4-methyl-hexanoyl-ACP:malonyl-[acyl-carrier-protein] C-acyltransferase (decarboxylating), EC 2.3.1.0
   Malonyl-acyl-carrierprotein- + 4-methyl-hexanoyl-ACP -> CO2 + ACP + 6-methyl-3-oxo-octanoyl-ACP  (cytosol)
   Genes: 47715_._249_._peg_._1734 and 47715_._249_._peg_._1739

111. 6-methyl-3-oxo-octanoyl-ACP:NADP+ oxidoreductase, EC 1.1.1.0
   NADPH + H+ + 6-methyl-3-oxo-octanoyl-ACP -> NADP + 6-methyl-3-hydroxy-octanoyl-ACP  (cytosol)

112. 6-methyl-3-hydroxy-octanoyl-ACP hydro-lyase, EC 4.2.1.0
   6-methyl-3-hydroxy-octanoyl-ACP -> H2O + 6-methyl-trans-oct-2-enoyl-ACP  (cytosol)

113. 6-methyl-trans-oct-2-enoyl-ACP:NAD+ oxidoreductase (A-specific), EC 1.3.1.0
   NADH + H+ + 6-methyl-trans-oct-2-enoyl-ACP -> NAD + 6-methyl-octanoyl-ACP  (cytosol)

114. 6-methyl-octanoyl-ACP:malonyl-[acyl-carrier-protein] C-acyltransferase (decarboxylating), EC 2.3.1.0
   Malonyl-acyl-carrierprotein- + 6-methyl-octanoyl-ACP -> CO2 + ACP + 8-methyl-3-oxo-decanoyl-ACP  (cytosol)
   Genes: 47715_._249_._peg_._1734 and 47715_._249_._peg_._1739

115. 8-methyl-3-oxo-decanoyl-ACP:NADP+ oxidoreductase, EC 1.1.1.0
   NADPH + H+ + 8-methyl-3-oxo-decanoyl-ACP -> NADP + 8-methyl-3-hydroxy-decanoyl-ACP  (cytosol)

116. 8-methyl-3-hydroxy-decanoyl-ACP hydro-lyase, EC 4.2.1.0
   8-methyl-3-hydroxy-decanoyl-ACP -> H2O + 8-methyl-trans-dec-2-enoyl-ACP  (cytosol)

117. 8-methyl-trans-dec-2-enoyl-ACP:NAD+ oxidoreductase (A-specific), EC 1.3.1.0
   NADH + H+ + 8-methyl-trans-dec-2-enoyl-ACP -> NAD + 8-methyl-decanoyl-ACP  (cytosol)

118. 8-methyl-decanoyl-ACP:malonyl-[acyl-carrier-protein] C-acyltransferase (decarboxylating), EC 2.3.1.0
   Malonyl-acyl-carrierprotein- + 8-methyl-decanoyl-ACP -> CO2 + ACP + 10-methyl-3-oxo-dodecanoyl-ACP  (cytosol)
   Genes: 47715_._249_._peg_._1734 and 47715_._249_._peg_._1739

119. 10-methyl-3-oxo-dodecanoyl-ACP:NADP+ oxidoreductase, EC 1.1.1.0
   NADPH + H+ + 10-methyl-3-oxo-dodecanoyl-ACP -> NADP + 10-methyl-3-hydroxy-dodecanoyl-ACP  (cytosol)

120. 10-methyl-3-hydroxy-dodecanoyl-ACP hydro-lyase, EC 4.2.1.0
   10-methyl-3-hydroxy-dodecanoyl-ACP -> H2O + 10-methyl-trans-dodec-2-enoyl-ACP  (cytosol)

121. 10-methyl-trans-dodec-2-enoyl-ACP:NAD+ oxidoreductase (A-specific), EC 1.3.1.0
   NADH + H+ + 10-methyl-trans-dodec-2-enoyl-ACP -> NAD + 10-methyl-dodecanoyl-ACP  (cytosol)

122. 10-methyl-dodecanoyl-ACP:malonyl-[acyl-carrier-protein] C-acyltransferase (decarboxylating), EC 2.3.1.0
   Malonyl-acyl-carrierprotein- + 10-methyl-dodecanoyl-ACP -> CO2 + ACP + 12-methyl-3-oxo-tetra-decanoyl-ACP  (cytosol)
   Genes: 47715_._249_._peg_._1734 and 47715_._249_._peg_._1739

123. 12-methyl-3-oxo-tetra-decanoyl-ACP:NADP+ oxidoreductase, EC 1.1.1.0
   NADPH + H+ + 12-methyl-3-oxo-tetra-decanoyl-ACP -> NADP + 12-methyl-3-hydroxy-tetra-decanoyl-ACP  (cytosol)

124. 12-methyl-3-hydroxy-tetra-decanoyl-ACP hydro-lyase, EC 4.2.1.0
   12-methyl-3-hydroxy-tetra-decanoyl-ACP -> H2O + 12-methyl-trans-tetra-dec-2-enoyl-ACP  (cytosol)

125. 12-methyl-trans-tetra-dec-2-enoyl-ACP:NAD+ oxidoreductase (A-specific), EC 1.3.1.0
   NADH + H+ + 12-methyl-trans-tetra-dec-2-enoyl-ACP -> NAD + 12-methyl-tetra-decanoyl-ACP  (cytosol)

126. 12-methyl-tetra-decanoyl-ACP:malonyl-[acyl-carrier-protein] C-acyltransferase (decarboxylating), EC 2.3.1.0
   Malonyl-acyl-carrierprotein- + 12-methyl-tetra-decanoyl-ACP -> CO2 + ACP + 14-methyl-3-oxo-hexa-decanoyl-ACP  (cytosol)
   Genes: 47715_._249_._peg_._1734 and 47715_._249_._peg_._1739

127. 14-methyl-3-oxo-hexa-decanoyl-ACP:NADP+ oxidoreductase, EC 1.1.1.0
   NADPH + H+ + 14-methyl-3-oxo-hexa-decanoyl-ACP -> NADP + 14-methyl-3-hydroxy-hexa-decanoyl-ACP  (cytosol)

128. 14-methyl-3-hydroxy-hexa-decanoyl-ACP hydro-lyase, EC 4.2.1.0
   14-methyl-3-hydroxy-hexa-decanoyl-ACP -> H2O + 14-methyl-trans-hexa-dec-2-enoyl-ACP  (cytosol)

129. 14-methyl-trans-hexa-dec-2-enoyl-ACP:NAD+ oxidoreductase (A-specific), EC 1.3.1.0
   NADH + H+ + 14-methyl-trans-hexa-dec-2-enoyl-ACP -> NAD + 14-methyl-hexa-decanoyl-ACP  (cytosol)

130. DNA replication
   -> DNA replication  (cytosol)
   Genes: (47715_._249_._peg_._2598 or 47715_._249_._peg_._2603 or 47715_._249_._peg_._2605 or 47715_._249_._peg_._663) and 47715_._249_._peg_._1000 and 47715_._249_._peg_._1240 and 47715_._249_._peg_._1261 and 47715_._249_._peg_._1347 and 47715_._249_._peg_._1875 and 47715_._249_._peg_._1881 and 47715_._249_._peg_._2591 and 47715_._249_._peg_._2592 and 47715_._249_._peg_._2596 and 47715_._249_._peg_._2597 and 47715_._249_._peg_._565 and 47715_._249_._peg_._916 and 47715_._249_._peg_._952 and 47715_._249_._peg_._959 and 47715_._249_._peg_._960 and 47715_._249_._peg_._971 and 47715_._249_._peg_._992 and 47715_._249_._peg_._999

131. ATP:guanidinoethyyl-methyl-phosphate phosphotransferase, EC 2.7.3.7
   ATP + Guanidinoethyl methyl phosphate <-> ADP + H+ + N'-Phosphoguanidinoethyl methyl phosphate  (cytosol)
   Genes: 47715_._249_._peg_._2223

132. ATP:D-ribose-5-phosphate 1-phosphotransferase, EC 2.7.1.18
   ATP + H+ + ribose-5-phosphate <-> ADP + Ribose 1,5-bisphosphate  (cytosol)
   Genes: 47715_._249_._peg_._734

133. isopentadecanoyl-lipoteichoic acid synthesis (n=24), linked, glucose substituted, EC 2.4.1.52
   24 UDP-glucose + Isopentadecanoyllipoteichoic acid (n=24), linked, unsubstituted <-> 24 UDP + Isopentadecanoyllipoteichoic acid (n=24), linked, glucose substituted  (cytosol)
   Genes: 47715_._249_._peg_._1172 or 47715_._249_._peg_._1173 or 47715_._249_._peg_._1898 or 47715_._249_._peg_._1899 or 47715_._249_._peg_._2954 or 47715_._249_._peg_._2955

134. rxn03463, EC 2.4.99.8
   CMP-N-acetylneuraminate + GT1a <-> CMP + H+ + GQ1  (cytosol)
   Genes: 47715_._249_._peg_._1270

135. Acylneuraminyl hydrolase, EC 3.2.1.18
   Neu5Ac + GT1b <-> H2O + GQ1  (cytosol)
   Genes: 47715_._249_._peg_._233

136. Lactose galactohydrolase, EC 3.2.1.108, 3.2.1.23
   H2O + LACT <-> D-Glucose + Galactose  (cytosol)
   Genes: 47715_._249_._peg_._2941 or 47715_._249_._peg_._2941

137. Maltodextrin glucosidase (maltopentaose)
   H2O + Maltopentaose <-> D-Glucose + Maltotetraose  (cytosol)
   Genes: 47715_._249_._peg_._2324

138. D-Glucose-1-phosphate:D-glucose-1-phosphate 6-phosphotransferase, EC 2.7.1.41
   2 H+ + 2 Glucose-1-phosphate <-> D-Glucose + D-glucose-1,6-biphosphate  (cytosol)
   Genes: 47715_._249_._peg_._2651 or 47715_._249_._peg_._2658

139. Maltodextrin glucosidase (maltohexaose)
   H2O + Maltohexaose <-> D-Glucose + Maltopentaose  (cytosol)
   Genes: 47715_._249_._peg_._2324

140. Maltodextrin glucosidase (maltotetraose)
   H2O + Maltotetraose <-> D-Glucose + Amylotriose  (cytosol)
   Genes: 47715_._249_._peg_._2324

141. D-glucose aldose-ketose-isomerase, EC 5.3.1.5
   D-Glucose <-> D-Fructose  (cytosol)
   Genes: 47715_._249_._peg_._640 or 47715_._249_._peg_._704

142. ATP:D-fructose 6-phosphotransferase, EC 2.7.1.1, 2.7.1.4
   ATP + D-Fructose <-> ADP + H+ + D-fructose-6-phosphate  (cytosol)
   Genes: 47715_._249_._peg_._3021

143. ITP:D-fructose-6-phosphate 1-phosphotransferase, EC 2.7.1.11
   ITP + D-fructose-6-phosphate <-> H+ + IDP + D-fructose-1,6-bisphosphate  (cytosol)
   Genes: 47715_._249_._peg_._795

144. UTP:D-fructose-6-phosphate 1-phosphotransferase, EC 2.7.1.11
   UTP + D-fructose-6-phosphate <-> UDP + H+ + D-fructose-1,6-bisphosphate  (cytosol)
   Genes: 47715_._249_._peg_._795

145. ADP:D-fructose-6-phosphate 1-phosphotransferase, EC 2.7.1.146
   ADP + D-fructose-6-phosphate <-> AMP + 2 H+ + D-fructose-1,6-bisphosphate  (cytosol)
   Genes: 47715_._249_._peg_._2984

146. CTP:D-fructose-6-phosphate 1-phosphotransferase, EC 2.7.1.11
   CTP + D-fructose-6-phosphate <-> H+ + CDP + D-fructose-1,6-bisphosphate  (cytosol)
   Genes: 47715_._249_._peg_._795

147. D-Mannitol-1-phosphate:NAD+ 5-oxidoreductase, EC 1.1.1.17
   NAD + D-mannitol-1-phosphate <-> NADH + H+ + D-fructose-6-phosphate  (cytosol)
   Genes: 47715_._249_._peg_._2550 or 47715_._249_._peg_._2550

148. D-mannose-6-phosphate aldose-ketose-isomerase, EC 5.3.1.8
   D-mannose-6-phosphate <-> D-fructose-6-phosphate  (cytosol)
   Genes: 47715_._249_._peg_._2936

149. D-glucose-6-phosphate aldose-ketose-isomerase, EC 5.3.1.9
   D-glucose-6-phosphate <-> D-fructose-6-phosphate  (cytosol)
   Genes: 47715_._249_._peg_._640 or 47715_._249_._peg_._704

150. Maltodextrin glucosidase (maltoheptaose)
   H2O + Maltoheptaose <-> D-Glucose + Maltohexaose  (cytosol)
   Genes: 47715_._249_._peg_._2324

151. beta-glucosidase (methyl-alpha-D-glucoside), EC 3.2.1.21
   H2O + alpha-Methyl-D-glucoside <-> D-Glucose + Methanol  (cytosol)
   Genes: 47715_._249_._peg_._233

152. beta-glucosidase, EC 3.2.1.21
   H2O + beta-Methylglucoside <-> D-Glucose + Methanol  (cytosol)
   Genes: 47715_._249_._peg_._233